AGORA2 Acinetobacter baumannii 6013150: Glutathione metabolism
Organism: Acinetobacter baumannii 6013150
7 reactions and 11 genes.

1. (5-Glutamyl)-peptide:amino-acid 5-glutamyltransferase (5GLUP5T1), EC 2.3.2.2
   L-3-Cyanoalanine + L-glutamate + H+ ⇌ gamma-Glutamyl-beta-cyanoalanine + H2O  (cytosol)
   Genes: Acinetobacter_baumannii_6013150__.RAST.CDS.1880

2. (5-Glutamyl)-peptide:amino-acid 5-glutamyltransferase (5GLUP5T2), EC 2.3.2.2
   L-3-Cyanoalanine + L-glutamate + 2 H+ → gamma-Glutamyl-3-aminopropiononitrile + CO2 + H2O  (cytosol)
   Genes: Acinetobacter_baumannii_6013150__.RAST.CDS.1880

3. Alanyl Aminopeptidase (Cys-Gly) (AMPTASECG), EC 3.4.11.1, 3.4.11.2, 3.4.11.23, 3.4.13.-, 3.4.13.18
   L-cysteinylglycine + H2O → L-cysteine + Glycine  (cytosol)
   Genes: (Acinetobacter_baumannii_6013150__.RAST.CDS.282 or Acinetobacter_baumannii_6013150__.RAST.CDS.178) or Acinetobacter_baumannii_6013150__.RAST.CDS.1052 or (Acinetobacter_baumannii_6013150__.RAST.CDS.2201 or Acinetobacter_baumannii_6013150__.RAST.CDS.607) or Acinetobacter_baumannii_6013150__.RAST.CDS.335

4. Gamma-Glutamylcysteine Synthetase (GLUCYS), EC 6.3.2.2
   ATP + L-cysteine + L-glutamate → ADP + gamma-L-Glutamyl-L-cysteine + H+ + phosphate  (cytosol)
   Genes: Acinetobacter_baumannii_6013150__.RAST.CDS.73

5. Glutathione Synthetase (GTHS), EC 6.3.2.3
   ATP + gamma-L-Glutamyl-L-cysteine + Glycine → ADP + Reduced glutathione + H+ + phosphate  (cytosol)
   Genes: Acinetobacter_baumannii_6013150__.RAST.CDS.104

6. Glutathione Peroxidase (GTHP), EC 1.11.1.9
   2 Reduced glutathione + Hydrogen peroxide → Oxidized glutathione + 2 H2O  (cytosol)
   Genes: Acinetobacter_baumannii_6013150__.RAST.CDS.3416 or Acinetobacter_baumannii_6013150__.RAST.CDS.1859

7. Gamma-glutamyltransferase (GGTA), EC 2.3.2.2
   L-cysteinylglycine + L-glutamate → Reduced glutathione + H2O  (cytosol)
   Genes: Acinetobacter_baumannii_6013150__.RAST.CDS.1880

Genes: Acinetobacter_baumannii_6013150__.RAST.CDS.1880, Acinetobacter_baumannii_6013150__.RAST.CDS.282, Acinetobacter_baumannii_6013150__.RAST.CDS.178, Acinetobacter_baumannii_6013150__.RAST.CDS.1052, Acinetobacter_baumannii_6013150__.RAST.CDS.2201, Acinetobacter_baumannii_6013150__.RAST.CDS.607, Acinetobacter_baumannii_6013150__.RAST.CDS.335, Acinetobacter_baumannii_6013150__.RAST.CDS.73, Acinetobacter_baumannii_6013150__.RAST.CDS.3416, Acinetobacter_baumannii_6013150__.RAST.CDS.1859, Acinetobacter_baumannii_6013150__.RAST.CDS.104